Threonine and Lysine Metabolism in Streptococcus thermophilus
Subsystem of Streptococcus_thermophilus_LMG18311 (SystemsBioinformatics/pub-data), a genome-scale metabolic model of Streptococcus thermophilus. It holds 12 reactions and 11 genes.
The model file names no subsystems; reactions are grouped by the subsystem or pathway that their identifiers have in BiGG, VMH, KEGG or MetaCyc, so a group may be only a fragment of its pathway.

- N Succinyl LL 2 6 diaminoheptanedioate + 2 Oxoglutarate <=> L Glutamate + N Succinyl 2 L amino 6 oxoheptanedioate in the cytosol. succinyldiaminopimelate transaminase (EC 2.6.1.17), encoded by stu0463.
- ATP + L Aspartate <=> ADP + 4 Phospho L aspartate in the cytosol. aspartate kinase (EC 2.7.2.4), encoded by stu0378.
- Phosphate + NADP+ + L Aspartate 4 semialdehyde <=> Nicotinamide adenine dinucleotide phosphate reduced + 4 Phospho L aspartate + H in the cytosol. aspartate semialdehyde dehydrogenase (EC 1.2.1.11), encoded by stu1298.
- NADP+ + L Homoserine <=> Nicotinamide adenine dinucleotide phosphate reduced + H + L Aspartate 4 semialdehyde in the cytosol. homoserine dehydrogenase NADPH (EC 1.1.1.3), encoded by stu0469.
- Pyruvate + L Aspartate 4 semialdehyde => 2 H2O + H + 2 3 Dihydrodipicolinate in the cytosol. dihydrodipicolinate synthase, encoded by stu1297.
- 2 3 Dihydrodipicolinate + Nicotinamide adenine dinucleotide phosphate reduced + H => NADP+ + 2 3 4 5 Tetrahydrodipicolinate in the cytosol. dihydrodipicolinate reductase NADPH (EC 1.3.1.26), encoded by stu0424.
- H2O + 2 3 4 5 Tetrahydrodipicolinate + Succinyl CoA => CoA + N Succinyl 2 L amino 6 oxoheptanedioate in the cytosol. tetrahydropicolinate succinylase (EC 2.3.1.117), encoded by stu1839.
- LL 2 6 Diaminoheptanedioate <=> meso 2 6 Diaminoheptanedioate in the cytosol. diaminopimelate epimerase (EC 5.1.1.7), no gene assigned.
- meso 2 6 Diaminoheptanedioate + H => CO2 + L Lysine in the cytosol. diaminopimelate decarboxylase (EC 4.1.1.20), encoded by stu0252.
- ATP + L Homoserine => ADP + H + O Phospho L homoserine in the cytosol. homoserine kinase (EC 2.7.1.39), encoded by stu0470.
- H2O + O Phospho L homoserine => L Threonine + Phosphate in the cytosol. threonine synthase (EC 4.2.3.1), encoded by stu1878.
- L Threonine <=> Acetaldehyde + Glycine in the cytosol. threonine aldolase (EC 4.1.2.48, 4.1.2.5), encoded by stu0755.

Genes: stu1878, stu0252, stu0463, stu0424, stu1298, stu0378, stu1297, stu0469, stu0755, stu1839, stu0470